GCF_001406695.1 (pascalaldo/bigg_models_data): Threonine and Lysine Metabolism
Organism: an organism or community that the file does not name
13 reactions and 20 genes.
The model file names no subsystems; reactions are grouped by the subsystem or pathway that their identifiers have in BiGG, VMH, KEGG or MetaCyc, so a group may be only a fragment of its pathway.

1. Aspartate kinase (ASPK), EC 2.7.2.4
   L-Aspartate + ATP <-> 4-Phospho-L-aspartate + ADP  (cytosol)
   Genes: CLOINNGCF_001406695_04520 or CLOINNGCF_001406695_08140 or CLOINNGCF_001406695_09520 or CLOINNGCF_001406695_19600
   Rhea 23776, 23777; KEGG R00480; MetaNetX MNXR96085

2. Aspartate-semialdehyde dehydrogenase (ASAD), EC 1.2.1.11
   L-Aspartate 4-semialdehyde + Nicotinamide adenine dinucleotide phosphate + Phosphate <-> 4-Phospho-L-aspartate + H+ + Nicotinamide adenine dinucleotide phosphate - reduced  (cytosol)
   Genes: CLOINNGCF_001406695_04525
   Rhea 24284, 24285; KEGG R02291; MetaNetX MNXR96039

3. Homoserine dehydrogenase (NADPH) (HSDy), EC 1.1.1.3
   L-Homoserine + Nicotinamide adenine dinucleotide phosphate <-> L-Aspartate 4-semialdehyde + H+ + Nicotinamide adenine dinucleotide phosphate - reduced  (cytosol)
   Genes: CLOINNGCF_001406695_04515
   Rhea 15761, 15762; KEGG R01775; MetaNetX MNXR100734

4. Dihydrodipicolinate synthase (DHDPS)
   L-Aspartate 4-semialdehyde + Pyruvate -> 2,3-Dihydrodipicolinate + 2 H2O + H+  (cytosol)
   Genes: CLOINNGCF_001406695_05405 or CLOINNGCF_001406695_08130 or CLOINNGCF_001406695_10610
   Rhea 14845, 14846; MetaNetX MNXR125801

5. Dihydrodipicolinate reductase (NADPH) (DHDPRy), EC 1.3.1.26
   2,3-Dihydrodipicolinate + H+ + Nicotinamide adenine dinucleotide phosphate - reduced -> Nicotinamide adenine dinucleotide phosphate + 2,3,4,5-Tetrahydrodipicolinate  (cytosol)
   Genes: CLOINNGCF_001406695_08125
   MetaNetX MNXR134418

6. Tetrahydrodipicolinate succinylase (THDPS), EC 2.3.1.117
   H2O + Succinyl-CoA + 2,3,4,5-Tetrahydrodipicolinate -> Coenzyme A + N-Succinyl-2-L-amino-6-oxoheptanedioate  (cytosol)
   Genes: CLOINNGCF_001406695_08120
   Rhea 17325, 17326; KEGG R04365; MetaNetX MNXR104806

7. Succinyldiaminopimelate transaminase (SDPTA), EC 2.6.1.17
   2-Oxoglutarate + N-Succinyl-LL-2,6-diaminoheptanedioate <-> L-Glutamate + N-Succinyl-2-L-amino-6-oxoheptanedioate  (cytosol)
   Genes: CLOINNGCF_001406695_08915 or CLOINNGCF_001406695_12665
   Rhea 11960, 11961; KEGG R04475; MetaNetX MNXR104301

8. Homoserine kinase (HSK), EC 2.7.1.39
   ATP + L-Homoserine -> ADP + H+ + O-Phospho-L-homoserine  (cytosol)
   Genes: CLOINNGCF_001406695_04505
   Rhea 13985, 13986; KEGG R01771; MetaNetX MNXR100737

9. Threonine synthase (THRS), EC 4.2.3.1
   H2O + O-Phospho-L-homoserine -> Phosphate + L-Threonine  (cytosol)
   Genes: CLOINNGCF_001406695_04510
   Rhea 10840, 10841; KEGG R01466; MetaNetX MNXR104846

10. Threonine aldolase (THRA), EC 4.1.2.48, 4.1.2.5
   L-Threonine -> Acetaldehyde + Glycine  (cytosol)
   Genes: CLOINNGCF_001406695_12585
   Rhea 19625, 19626; KEGG R00751; MetaNetX MNXR104833

11. Succinyl-diaminopimelate desuccinylase (SDPDS), EC 3.5.1.18
   H2O + N-Succinyl-LL-2,6-diaminoheptanedioate -> LL-2,6-Diaminoheptanedioate + Succinate  (cytosol)
   Genes: CLOINNGCF_001406695_08160 or CLOINNGCF_001406695_10665
   Rhea 22608, 22609; KEGG R02734; MetaNetX MNXR104300

12. Diaminopimelate epimerase (DAPE), EC 5.1.1.7
   LL-2,6-Diaminoheptanedioate <-> Meso-2,6-Diaminoheptanedioate  (cytosol)
   Genes: CLOINNGCF_001406695_08135
   Rhea 15393, 15394; KEGG R02735; MetaNetX MNXR97143

13. Diaminopimelate decarboxylase (DAPDC), EC 4.1.1.20
   Meso-2,6-Diaminoheptanedioate + H+ -> CO2 + L-Lysine  (cytosol)
   Genes: CLOINNGCF_001406695_08145
   Rhea 15101, 15102; KEGG R00451; MetaNetX MNXR97141

Genes: CLOINNGCF_001406695_04525, CLOINNGCF_001406695_04520, CLOINNGCF_001406695_08140, CLOINNGCF_001406695_09520, CLOINNGCF_001406695_19600, CLOINNGCF_001406695_08145, CLOINNGCF_001406695_08135, CLOINNGCF_001406695_08125, CLOINNGCF_001406695_05405, CLOINNGCF_001406695_08130, CLOINNGCF_001406695_10610, CLOINNGCF_001406695_04515, CLOINNGCF_001406695_04505, CLOINNGCF_001406695_08160, CLOINNGCF_001406695_10665, CLOINNGCF_001406695_08915, CLOINNGCF_001406695_12665, CLOINNGCF_001406695_08120, CLOINNGCF_001406695_12585, CLOINNGCF_001406695_04510